AGORA2 Salmonella enterica subsp enterica serovar Enteritidis str 543463 22 17: Alanine and aspartate metabolism
Organism: Salmonella enterica subsp enterica serovar Enteritidis str 543463 22 17
10 reactions and 17 genes.

1. Alanine Racemase (ALAR), EC 5.1.1.1
   L-alanine <=> D-alanine  (cytosol)
   Genes: 984215.3.108.peg or 984215.3.1602.peg

2. D-alanine--D-alanine ligase (EC 6.3.2.4) (ALAALA)
   2 D-alanine + ATP => ADP + D-Alanyl-D-alanine + H+ + phosphate  (cytosol)

3. D-Amino acid dehydrogenase (DAAD), EC 1.4.99.1
   D-alanine + FAD + H2O => FADH2 + Ammonium + Pyruvate  (cytosol)
   Genes: SEEE2217_RS48300

4. Argininosuccinate Lyase (ARGSL), EC 4.3.2.1
   N(omega)-(L-Arginino)succinate <=> L-arginine + Fumarate  (cytosol)
   Genes: 984215.3.2063_26.peg or 984215.3.329_25.peg

5. Argininosuccinate Synthase (ARGSS), EC 6.3.4.5
   L-aspartate + ATP + L-citrulline => AMP + N(omega)-(L-Arginino)succinate + H+ + Diphosphate  (cytosol)
   Genes: 984215.3.2670_23.peg

6. Asparagine Synthase (Glutamine-Hydrolysing) (ASNS1), EC 6.3.5.4
   L-aspartate + ATP + L-glutamine + H2O => AMP + L-asparagine + L-glutamate + H+ + Diphosphate  (cytosol)
   Genes: 984215.3.3452_11.peg

7. L-Asparagine Amidohydrolase / Cyanoamino Acid Metabolism / Nitrogen Metabolism Ec:3.5.1.1 Ec:3.5.1.38 (r0127)
   L-asparagine + H2O => L-aspartate + Ammonium  (cytosol)
   Genes: 984215.3.2479_15.peg or 984215.3.4489_15.peg or 984215.3.933_16.peg

8. asparagine synthetase (ASNS2), EC 6.3.1.1
   L-aspartate + ATP + Ammonium => AMP + L-asparagine + H+ + Diphosphate  (cytosol)
   Genes: 984215.3.2748.peg

9. L-aspartase (ASPT), EC 4.3.1.1
   L-aspartate => Fumarate + Ammonium  (cytosol)
   Genes: SEEE2217_RS31665

10. Aspartate Transaminase (ASPTA), EC 2.6.1.1
   2-Oxoglutarate + L-aspartate <=> L-glutamate + Oxaloacetate  (cytosol)
   Genes: 984215.3.1860.peg or 984215.3.1952.peg or 984215.3.2082.peg or 984215.3.275.peg or 984215.3.744.peg

Genes: 984215.3.108.peg, 984215.3.1602.peg, 984215.3.2063_26.peg, 984215.3.329_25.peg, 984215.3.2670_23.peg, 984215.3.3452_11.peg, 984215.3.2748.peg, SEEE2217_RS31665, 984215.3.1860.peg, 984215.3.1952.peg, 984215.3.2082.peg, 984215.3.275.peg, 984215.3.744.peg, SEEE2217_RS48300, 984215.3.2479_15.peg, 984215.3.4489_15.peg, 984215.3.933_16.peg